Path2Models BMID000000141430: Phenylalanine, tyrosine and tryptophan biosynthesis
Organism: Natronomonas pharaonis (strain ATCC 35678 / DSM 2160)
29 reactions and 48 genes.
The model assigns no subsystems; reactions are grouped by the KEGG pathway of their KEGG reaction, so a group may be only a fragment of its pathway. Arrows are two-way because the pipeline did not curate directions.

- H2O + D-glyceraldehyde 3-phosphate + L-tryptophan zwitterion <=> L-serine + (1S,2R)-1-C-(indol-3-yl)glycerol 3-phosphate(2-) in the intracellular. L-serine hydro-lyase [adding 1-C-(indol-3-yl)glycerol 3-phosphate; L-tryptophan and glyceraldehyde-3-phosphate-forming] (EC 4.2.1.20), encoded by trpA [NP3162A] or trpB [NP3164A] or trpB [NP3502A] or MetaCyc_GJX0_1606_MONOMER or MetaCyc_GJX0_1607_MONOMER or MetaCyc_GJX0_1778_MONOMER.
- indole + D-glyceraldehyde 3-phosphate <=> (1S,2R)-1-C-(indol-3-yl)glycerol 3-phosphate(2-) in the intracellular. (1S,2R)-1-C-(indol-3-yl)glycerol 3-phosphate D-glyceraldehyde-3-phosphate-lyase (EC 4.1.2.8, 4.2.1.20), encoded by trpA [NP3162A] or MetaCyc_GJX0_1606_MONOMER or MetaCyc_GJX0_1607_MONOMER or MetaCyc_GJX0_1778_MONOMER.
- H(+) + 1-(2-carboxylatophenylamino)-1-deoxy-D-ribulose 5-phosphate(3-) <=> CO(2) + H2O + (1S,2R)-1-C-(indol-3-yl)glycerol 3-phosphate(2-) in the intracellular. 1-(2-Carboxyphenylamino)-1-deoxy-D-ribulose-5-phosphate carboxy-lyase(cyclizing) (EC 4.1.1.48), encoded by trpC [NP3166A] or MetaCyc_GJX0_1608_MONOMER.
- H(+) + prephenate <=> CO(2) + H2O + keto-phenylpyruvate in the intracellular. prephenate hydro-lyase (decarboxylating; phenylpyruvate-forming) (EC 1.3.1.12, 4.2.1.51, 4.2.1.91), encoded by pheA [NP0106A] or MetaCyc_GJX0_54_MONOMER.
- H(+) + L-arogenate(1-) <=> CO(2) + H2O + L-phenylalanine in the intracellular. L-arogenate hydro-lyase (decarboxylating; L-phenylalanine-forming) (EC 4.2.1.51, 4.2.1.91), encoded by pheA [NP0106A].
- prephenate + NAD(+) <=> NADH(2-) + CO(2) + 3-(4-hydroxyphenyl)pyruvate in the intracellular. Prephenate:NAD+ oxidoreductase(decarboxylating) (EC 1.3.1.12, 1.3.1.43, 1.3.1.52), encoded by NP_RS08305 [NP3358A] or MetaCyc_GJX0_1705_MONOMER.
- 2-oxoglutarate + L-tyrosine zwitterion <=> 3-(4-hydroxyphenyl)pyruvate + L-glutamate in the intracellular. L-tyrosine:2-oxoglutarate aminotransferase (EC 2.6.1.1, 2.6.1.5, 2.6.1.57, 2.6.1.9), encoded by NP_RS04150 [NP1666A] or NP_RS10885 [NP4410A] or hisC [NP2140A].
- CO(2) + 3-(4-hydroxyphenyl)pyruvate + NADPH <=> NADP(+) + prephenate in the intracellular. Prephenate:NADP+ oxidoreductase(decarboxylating) (EC 1.3.1.13, 1.3.1.43), encoded by NP_RS08305 [NP3358A].
- H(+) + NADPH + 3-Dehydroshikimate <=> NADP(+) + shikimate in the intracellular. Shikimate:NADP+ 3-oxidoreductase (EC 1.1.1.25, 1.1.1.282), encoded by NP_RS02025 [NP0806A] or MetaCyc_GJX0_414_MONOMER.
- H(+) + 3-phosphoshikimate + ADP <=> ATP + shikimate in the intracellular. ATP:shikimate 3-phosphotransferase (EC 2.7.1.71), encoded by NP_RS09840 [NP3982A] or MetaCyc_GJX0_2021_MONOMER.
- 3-Dehydroshikimate + pyrroloquinoline quinol(3-) <=> pyrroloquinoline quinone + shikimate in the intracellular. Shikimate:pyrroloquinoline-quinone 3-oxidoreductase (EC 1.1.5.8, 1.1.99.25), encoded by NP_RS02025 [NP0806A].
- H(+) + NADH(2-) + 3-Dehydroshikimate <=> shikimate + NAD(+) in the intracellular. shikimate:NAD+ 3-oxidoreductase (EC 1.1.1.-, 1.1.1.25, 1.1.1.282), encoded by NP_RS02025 [NP0806A].
- H2O + 2-amino-2,3,7-trideoxy-D-lyxo-hept-6-ulosonate + NAD(+) <=> H(+) + NADH(2-) + NH4(+) + (-)-3-dehydroquinate in the intracellular. R08569 (EC 1.4.1.-, 1.4.1.24), encoded by NP_RS05520 [NP2238A].
- H2O + 3-Dehydroshikimate <=> (-)-3-dehydroquinate in the intracellular. 3-Dehydroquinate hydro-lyase (EC 4.2.1.10), encoded by NP_RS05525 [NP2240A] or MetaCyc_GJX0_1138_MONOMER.
- (-)-3-dehydroquinate + phosphate <=> 7-phospho-2-dehydro-3-deoxy-D-arabino-heptonate in the intracellular. 2-Dehydro-3-deoxy-D-arabino-heptonate 7-phosphate phosphate-lyase (cyclyzing) (EC 4.2.3.4, 4.6.1.3), encoded by MetaCyc_GJX0_1137_MONOMER.
- H2O + NAD(+) + L-phenylalanine <=> H(+) + NADH(2-) + NH4(+) + keto-phenylpyruvate in the intracellular. L-phenylalanine:NAD+ oxidoreductase (deaminating) (EC 1.4.1.20, 1.4.1.9), encoded by NP_RS04150 [NP1666A] or hisC [NP2140A] or NP_RS10885 [NP4410A].
- H(+) + anthranilate + H2O + pyruvate <=> NH4(+) + chorismate(2-) in the intracellular. chorismate pyruvate-lyase (amino-accepting; anthranilate-forming) (EC 4.1.3.27), encoded by NP_RS02010 [NP0800A] or NP_RS02015 [NP0802A] or trpE [NP3342A] or trpG [NP3344A].
- chorismate(2-) + phosphate <=> 5-O-(1-carboxylatovinyl)-3-phosphonatoshikimate in the intracellular. 5-O-(1-Carboxyvinyl)-3-phosphoshikimate phosphate-lyase (chorismate-forming) (EC 4.2.3.5), encoded by aroC [NP3082A] or MetaCyc_GJX0_1563_MONOMER.
- 3-phosphoshikimate + phosphoenolpyruvate <=> 5-O-(1-carboxylatovinyl)-3-phosphonatoshikimate + phosphate in the intracellular. Phosphoenolpyruvate:3-phosphoshikimate 5-O-(1-carboxyvinyl)-transferase (EC 2.5.1.19), encoded by aroA [NP3078A] or MetaCyc_GJX0_1561_MONOMER.
- H(+) + anthranilate + pyruvate + L-glutamate <=> chorismate(2-) + L-glutamine zwitterion in the intracellular. Chorismate pyruvate-lyase (amino-accepting) (EC 4.1.3.27), encoded by NP_RS02010 [NP0800A] or NP_RS02015 [NP0802A] or trpE [NP3342A] or trpG [NP3344A] or MetaCyc_GJX0_411_MONOMER or MetaCyc_GJX0_412_MONOMER or MetaCyc_GJX0_1696_MONOMER or MetaCyc_GJX0_1697_MONOMER.
- chorismate(2-) <=> prephenate in the intracellular. Chorismate pyruvatemutase (EC 5.4.99.5), encoded by NP_RS09835 [NP3980A] or MetaCyc_GJX0_2020_MONOMER.
- H2O + dioxygen + L-phenylalanine <=> NH4(+) + keto-phenylpyruvate + hydrogen peroxide in the intracellular. L-Phenylalanine:oxygen oxidoreductase (deaminating) (EC 1.4.3.2), encoded by NP_RS04150 [NP1666A] or hisC [NP2140A] or NP_RS10885 [NP4410A].
- H(+) + H2O + dioxygen + L-tyrosine zwitterion <=> H(+) + NH4(+) + 3-(4-hydroxyphenyl)pyruvate + hydrogen peroxide in the intracellular. L-Tyrosine:oxygen oxidoreductase (deaminating) (EC 1.4.3.2), encoded by NP_RS04150 [NP1666A] or hisC [NP2140A] or NP_RS10885 [NP4410A].
- pyruvate + L-tyrosine zwitterion <=> 3-(4-hydroxyphenyl)pyruvate + L-alanine zwitterion in the intracellular. L-tyrosine:pyruvate aminotransferase (EC 2.6.1.58), encoded by NP_RS04150 [NP1666A] or hisC [NP2140A] or NP_RS10885 [NP4410A].
- pyruvate + L-phenylalanine <=> keto-phenylpyruvate + L-alanine zwitterion in the intracellular. L-phenylalanine:pyruvate aminotransferase (EC 2.6.1.58), encoded by NP_RS04150 [NP1666A] or hisC [NP2140A] or NP_RS10885 [NP4410A].
- 2-oxoglutarate + L-phenylalanine <=> keto-phenylpyruvate + L-glutamate in the intracellular. L-Phenylalanine:2-oxoglutarate aminotransferase (EC 2.6.1.1, 2.6.1.24, 2.6.1.42, 2.6.1.5, 2.6.1.57, 2.6.1.58, 2.6.1.60, 2.6.1.7, 2.6.1.9), encoded by hisC [NP2140A] or NP_RS04150 [NP1666A] or NP_RS10885 [NP4410A] or MetaCyc_GJX0_423_MONOMER or MetaCyc_GJX0_851_MONOMER or MetaCyc_GJX0_2043_MONOMER or MetaCyc_GJX0_2237_MONOMER.
- H2O + L-tryptophan zwitterion <=> indole + L-serine in the intracellular. L-serine hydro-lyase (adding indole; L-tryptophan-forming) (EC 4.2.1.122, 4.2.1.20), encoded by trpB [NP3164A] or trpB [NP3502A] or trpA [NP3162A] or MetaCyc_GJX0_1606_MONOMER or MetaCyc_GJX0_1607_MONOMER or MetaCyc_GJX0_1778_MONOMER.
- anthranilate + 5-phosphoribosyl diphosphate <=> diphosphate(3-) + N-(5-phosphonato-beta-D-ribosyl)anthranilate in the intracellular. N-(5-Phospho-D-ribosyl)anthranilate:pyrophosphate phosphoribosyl-transferase (EC 2.4.2.18), encoded by NP_RS01360 [NP0532A] or NP_RS07565 [NP3062A] or trpD [NP3338A] or MetaCyc_GJX0_275_MONOMER or MetaCyc_GJX0_1553_MONOMER or MetaCyc_GJX0_1694_MONOMER.
- N-(5-phosphonato-beta-D-ribosyl)anthranilate <=> 1-(2-carboxylatophenylamino)-1-deoxy-D-ribulose 5-phosphate(3-) in the intracellular. N-(5-Phospho-beta-D-ribosyl)anthranilate ketol-isomerase (EC 5.3.1.24), encoded by NP_RS08260 [NP3340A] or MetaCyc_GJX0_1695_MONOMER.

Genes: trpA, trpB, MetaCyc_GJX0_1606_MONOMER, MetaCyc_GJX0_1607_MONOMER, MetaCyc_GJX0_1778_MONOMER, NP_RS04150, NP_RS10885, hisC, MetaCyc_GJX0_423_MONOMER, MetaCyc_GJX0_851_MONOMER, MetaCyc_GJX0_2043_MONOMER, MetaCyc_GJX0_2237_MONOMER, aroC, MetaCyc_GJX0_1563_MONOMER, trpC, MetaCyc_GJX0_1608_MONOMER, NP_RS08260, MetaCyc_GJX0_1695_MONOMER, NP_RS01360, NP_RS07565, trpD, MetaCyc_GJX0_275_MONOMER, MetaCyc_GJX0_1553_MONOMER, MetaCyc_GJX0_1694_MONOMER, NP_RS02010, NP_RS02015, trpE, trpG, MetaCyc_GJX0_411_MONOMER, MetaCyc_GJX0_412_MONOMER, MetaCyc_GJX0_1696_MONOMER, MetaCyc_GJX0_1697_MONOMER, NP_RS09835, MetaCyc_GJX0_2020_MONOMER, pheA, MetaCyc_GJX0_54_MONOMER, NP_RS08305, MetaCyc_GJX0_1705_MONOMER, aroA, MetaCyc_GJX0_1561_MONOMER, NP_RS09840, MetaCyc_GJX0_2021_MONOMER, NP_RS02025, MetaCyc_GJX0_414_MONOMER, NP_RS05525, MetaCyc_GJX0_1138_MONOMER, NP_RS05520, MetaCyc_GJX0_1137_MONOMER